A KEGG organism pathway
Organism: Sphingomonas alpina (Prokaryotes > Bacteria > Alphaproteobacteria > Sphingomonas)
Derived from the reference map by orthology, which does not show that the pathway is active here.

Reaction sequence 1:
(1) ADP => dADP. dADP + Thioredoxin disulfide + H2O <=> Thioredoxin + ADP (R02017, EC 1.17.4.1). Catalysed by ribonucleoside-diphosphate reductase alpha chain: H3Z74_15130; ribonucleoside-diphosphate reductase beta chain: H3Z74_15165.
(2) dADP <=> dATP. ATP + dADP <=> ADP + dATP (R01137, EC 2.7.4.6). Catalysed by nucleoside-diphosphate kinase: ndk (H3Z74_08940).
(3) New starting compound: GDP => dGDP. dGDP + Thioredoxin disulfide + H2O <=> GDP + Thioredoxin (R02019, EC 1.17.4.1). Catalysed by ribonucleoside-diphosphate reductase alpha chain: H3Z74_15130; ribonucleoside-diphosphate reductase beta chain: H3Z74_15165.
(4) dGDP <=> dGTP. ATP + dGDP <=> ADP + dGTP (R01857, EC 2.7.4.6). Catalysed by nucleoside-diphosphate kinase: ndk.
(5) New starting compound: CDP => dCDP. dCDP + Thioredoxin disulfide + H2O <=> Thioredoxin + CDP (R02024, EC 1.17.4.1). Catalysed by ribonucleoside-diphosphate reductase alpha chain: H3Z74_15130; ribonucleoside-diphosphate reductase beta chain: H3Z74_15165.
(6) dCDP <=> dCTP. ATP + dCDP <=> ADP + dCTP (R02326, EC 2.7.4.6). Catalysed by nucleoside-diphosphate kinase: ndk.
(7) New starting compound: UDP <=> dUDP. dUDP + Thioredoxin disulfide + H2O <=> Thioredoxin + UDP (R02018, EC 1.17.4.1). Catalysed by ribonucleoside-diphosphate reductase alpha chain: H3Z74_15130; ribonucleoside-diphosphate reductase beta chain: H3Z74_15165.
(8) dUDP <=> dUTP. ATP + dUDP <=> ADP + dUTP (R02331, EC 2.7.4.6). Catalysed by nucleoside-diphosphate kinase: ndk.

Reaction sequence 2:
(1) UDP <=> dUDP. Reaction R02018 (H3Z74_15130, H3Z74_15165), as in step 7 of reaction sequence 1.
(2) dUDP <=> dUTP. Reaction R02331 (ndk), as in step 8 of reaction sequence 1.
(3) dUTP => dUMP. dUTP + H2O <=> dUMP + Diphosphate (R02100, EC 3.6.1.23). Catalysed by dUTP diphosphatase: dut (H3Z74_12590).
(4) dUMP => dTMP. dUMP + 5,10-Methylenetetrahydrofolate <=> Dihydrofolate + dTMP (R02101, EC 2.1.1.45). Catalysed by thymidylate synthase: H3Z74_15445.
(5) dTMP => dTDP. ATP + dTMP <=> ADP + dTDP (R02094, EC 2.7.4.9). Catalysed by dTMP kinase: H3Z74_09145.
(6) dTDP <=> dTTP. ATP + dTDP <=> ADP + dTTP (R02093, EC 2.7.4.6). Catalysed by nucleoside-diphosphate kinase: ndk.

Reaction sequence 3:
(1) UMP <=> UDP. ATP + UMP <=> ADP + UDP (R00158, EC 2.7.4.22). Catalysed by uridylate kinase: H3Z74_09240.
(2) UDP <=> UTP. ATP + UDP <=> ADP + UTP (R00156, EC 2.7.4.6). Catalysed by nucleoside-diphosphate kinase: ndk.
(3) UTP => CTP. ATP + UTP + Ammonia <=> ADP + Orthophosphate + CTP (R00571, EC 6.3.4.2). Catalysed by CTP synthase: H3Z74_08630. Alternatively: ATP + UTP + L-Glutamine + H2O <=> ADP + Orthophosphate + CTP + L-Glutamate (R00573, EC 6.3.4.2). Catalysed by CTP synthase: H3Z74_08630.
(4) CTP <=> CDP. ATP + CDP <=> ADP + CTP (R00570, EC 2.7.4.6). Catalysed by nucleoside-diphosphate kinase: ndk.

Reaction sequence 4 (genes listed for only part of it):
(1) AMP => IMP. Reaction R00181. No gene is listed for this step.
(2) IMP => Inosine. IMP + H2O <=> Inosine + Orthophosphate (R01126, EC 3.1.3.5). Catalysed by 5'/3'-nucleotidase: surE (H3Z74_08145).
(3) From the substrate of step 1: AMP => Adenosine. AMP + H2O <=> Adenosine + Orthophosphate (R00183, EC 3.1.3.5). Catalysed by 5'/3'-nucleotidase: surE.
(4) Adenosine => Inosine. Adenosine + H2O <=> Inosine + Ammonia (R01560, EC 3.5.4.4). Catalysed by purine-nucleoside/S-methyl-5'-thioadenosine phosphorylase / adenosine deaminase: pgeF (H3Z74_22565).
(5) Inosine <=> Hypoxanthine. Inosine + Orthophosphate <=> Hypoxanthine + alpha-D-Ribose 1-phosphate (R01863, EC 2.4.2.1). Catalysed by purine-nucleoside/S-methyl-5'-thioadenosine phosphorylase / adenosine deaminase: pgeF.
(6) Hypoxanthine => Xanthine. Hypoxanthine + NAD+ + H2O <=> Xanthine + NADH + H+ (R01768, EC 1.17.1.4). Catalysed by xanthine dehydrogenase YagR molybdenum-binding subunit: H3Z74_14015, H3Z74_16985; xanthine dehydrogenase YagS FAD-binding subunit: H3Z74_14010, H3Z74_16980; xanthine dehydrogenase YagT iron-sulfur-binding subunit: H3Z74_14005, paoA (H3Z74_16975).
(7) Xanthine => Urate. Xanthine + NAD+ + H2O <=> Urate + NADH + H+ (R02103, EC 1.17.1.4). Catalysed by xanthine dehydrogenase YagR molybdenum-binding subunit: H3Z74_14015, H3Z74_16985; xanthine dehydrogenase YagS FAD-binding subunit: H3Z74_14010, H3Z74_16980; xanthine dehydrogenase YagT iron-sulfur-binding subunit: H3Z74_14005, paoA.

Reaction sequence 5:
(1) IMP => N6-(1,2-Dicarboxyethyl)-AMP. GTP + IMP + L-Aspartate <=> GDP + Orthophosphate + N6-(1,2-Dicarboxyethyl)-AMP (R01135, EC 6.3.4.4). Catalysed by adenylosuccinate synthase: H3Z74_23070.
(2) N6-(1,2-Dicarboxyethyl)-AMP => AMP. N6-(1,2-Dicarboxyethyl)-AMP <=> Fumarate + AMP (R01083, EC 4.3.2.2). Catalysed by adenylosuccinate lyase: H3Z74_14955.
(3) AMP <=> ADP. ATP + AMP <=> 2 ADP (R00127, EC 2.7.4.3). Catalysed by adenylate kinase: H3Z74_14245.
(4) ADP <=> ATP. ATP + NDP <=> ADP + Nucleoside triphosphate (R00331, EC 2.7.4.6). Catalysed by nucleoside-diphosphate kinase: ndk.

Reaction sequence 6 (genes listed for only part of it):
(1) IMP => Xanthosine 5'-phosphate. Reaction R01130. No gene is listed for this step.
(2) Xanthosine 5'-phosphate => GMP. ATP + Xanthosine 5'-phosphate + Ammonia <=> AMP + Diphosphate + GMP (R01230, EC 6.3.5.2). Catalysed by GMP synthase (glutamine-hydrolysing): guaA (H3Z74_03220). Alternatively: ATP + Xanthosine 5'-phosphate + L-Glutamine + H2O <=> AMP + Diphosphate + GMP + L-Glutamate (R01231, EC 6.3.5.2). Catalysed by GMP synthase (glutamine-hydrolysing): guaA.
(3) GMP <=> GDP. ATP + GMP <=> ADP + GDP (R00332, EC 2.7.4.8). Catalysed by guanylate kinase: gmk (H3Z74_02010).
(4) GDP <=> GTP. ATP + GDP <=> ADP + GTP (R00330, EC 2.7.4.6). Catalysed by nucleoside-diphosphate kinase: ndk.

Reaction sequence 7 (genes listed for only part of it):
(1) GMP => Guanosine. GMP + H2O <=> Guanosine + Orthophosphate (R01227, EC 3.1.3.5). Catalysed by 5'/3'-nucleotidase: surE.
(2) Guanosine <=> Guanine. Guanosine + Orthophosphate <=> Guanine + alpha-D-Ribose 1-phosphate (R02147, EC 2.4.2.1). Catalysed by purine-nucleoside/S-methyl-5'-thioadenosine phosphorylase / adenosine deaminase: pgeF.
(3) Guanine => Xanthine. Reaction R01676. No gene is listed for this step.
(4) Xanthine => Urate. Reaction R02103 (H3Z74_14015, H3Z74_16985, H3Z74_14010, H3Z74_16980, H3Z74_14005, paoA), as in step 7 of reaction sequence 4.

Further reactions:
AMP => Adenine. AMP + H2O <=> Adenine + D-Ribose 5-phosphate (R00182, EC 3.2.2.4). Catalysed by AMP nucleosidase: H3Z74_07690.
Adenine <=> AMP. AMP + Diphosphate <=> Adenine + 5-Phospho-alpha-D-ribose 1-diphosphate (R00190, EC 2.4.2.7). Catalysed by adenine phosphoribosyltransferase: H3Z74_14640.
Adenine => Hypoxanthine. Adenine + H2O <=> Hypoxanthine + Ammonia (R01244, EC 3.5.4.2). Catalysed by adenine deaminase: H3Z74_22550.
dGTP => Deoxyguanosine. dGTP + H2O <=> Deoxyguanosine + Triphosphate (R01856, EC 3.1.5.1). Catalysed by dGTPase: H3Z74_04770.
dGMP => Deoxyguanosine. dGMP + H2O <=> Deoxyguanosine + Orthophosphate (R01968, EC 3.1.3.5). Catalysed by 5'/3'-nucleotidase: surE.
dGMP <=> dGDP. ATP + dGMP <=> ADP + dGDP (R02090, EC 2.7.4.8). Catalysed by guanylate kinase: gmk.
UMP => Uridine. UMP + H2O <=> Uridine + Orthophosphate (R00963, EC 3.1.3.5). Catalysed by 5'/3'-nucleotidase: surE.
CMP => Cytidine. CMP + H2O <=> Cytidine + Orthophosphate (R00511, EC 3.1.3.5). Catalysed by 5'/3'-nucleotidase: surE.
Cytidine => Uridine. Cytidine + H2O <=> Uridine + Ammonia (R01878, EC 3.5.4.5). Catalysed by cytidine deaminase: H3Z74_05695.
dUMP => dUDP. ATP + dUMP <=> ADP + dUDP (R02098, EC 2.7.4.9). Catalysed by dTMP kinase: H3Z74_09145.
dUMP => Deoxyuridine. dUMP + H2O <=> Deoxyuridine + Orthophosphate (R02102, EC 3.1.3.5). Catalysed by 5'/3'-nucleotidase: surE.
Deoxyuridine => dUMP. ATP + Deoxyuridine <=> ADP + dUMP (R02099, EC 2.7.1.21). Catalysed by thymidine kinase: H3Z74_19325.
dCMP => Deoxycytidine. dCMP + H2O <=> Deoxycytidine + Orthophosphate (R01664, EC 3.1.3.5). Catalysed by 5'/3'-nucleotidase: surE.
Deoxycytidine => Deoxyuridine. Deoxycytidine + H2O <=> Deoxyuridine + Ammonia (R02485, EC 3.5.4.5). Catalysed by cytidine deaminase: H3Z74_05695.
dCTP => dUTP. dCTP + H2O <=> dUTP + Ammonia (R02325, EC 3.5.4.13). Catalysed by dCTP deaminase: H3Z74_05680.
dTMP => Thymidine. dTMP + H2O <=> Thymidine + Orthophosphate (R01569, EC 3.1.3.5). Catalysed by 5'/3'-nucleotidase: surE.
Thymidine => dTMP. ATP + Thymidine <=> ADP + dTMP (R01567, EC 2.7.1.21). Catalysed by thymidine kinase: H3Z74_19325.
dTTP => dTMP. dTTP + H2O <=> dTMP + Diphosphate (R11323, EC 3.6.1.9, 3.6.1.-). Catalysed by nucleoside triphosphate diphosphatase: mazG (H3Z74_09110); nucleoside triphosphate pyrophosphatase: maf (H3Z74_18535), maf (H3Z74_20665).
Adenosine <=> Adenine. Adenosine + Orthophosphate <=> Adenine + alpha-D-Ribose 1-phosphate (R01561, EC 2.4.2.1). Catalysed by purine-nucleoside/S-methyl-5'-thioadenosine phosphorylase / adenosine deaminase: pgeF.
Xanthosine 5'-phosphate => Xanthosine. Xanthosine 5'-phosphate + H2O <=> Xanthosine + Orthophosphate (R02719, EC 3.1.3.5). Catalysed by 5'/3'-nucleotidase: surE.
ATP => AMP. ATP + H2O <=> AMP + Diphosphate (R00087, EC 3.6.1.9). Catalysed by nucleoside triphosphate diphosphatase: mazG.
GTP => GMP. GTP + H2O <=> GMP + Diphosphate (R00426, EC 3.6.1.9). Catalysed by nucleoside triphosphate diphosphatase: mazG.
UTP => UMP. UTP + H2O <=> UMP + Diphosphate (R00662, EC 3.6.1.9, 3.6.1.-). Catalysed by nucleoside triphosphate diphosphatase: mazG; nucleoside triphosphate pyrophosphatase: maf.
CTP => CMP. CTP + H2O <=> CMP + Diphosphate (R00515, EC 3.6.1.9, 3.6.1.-). Catalysed by nucleoside triphosphate diphosphatase: mazG; nucleoside triphosphate pyrophosphatase: maf.
XTP => Xanthosine 5'-phosphate. XTP + H2O <=> Xanthosine 5'-phosphate + Diphosphate (R02720, EC 3.6.1.66). Catalysed by XTP/dITP diphosphohydrolase: rdgB (H3Z74_15035).
dIDP <=> dITP. ATP + dIDP <=> ADP + dITP (R03530, EC 2.7.4.6). Catalysed by nucleoside-diphosphate kinase: ndk.
dITP => 2'-Deoxyinosine 5'-phosphate. dITP + H2O <=> 2'-Deoxyinosine 5'-phosphate + Diphosphate (R03531, EC 3.6.1.66). Catalysed by XTP/dITP diphosphohydrolase: rdgB.
2'-Deoxyinosine 5'-phosphate => Deoxyinosine. 2'-Deoxyinosine 5'-phosphate + H2O <=> Deoxyinosine + Orthophosphate (R12958, EC 3.1.3.5). Catalysed by 5'/3'-nucleotidase: surE.
IDP <=> ITP. ATP + IDP <=> ADP + ITP (R00722, EC 2.7.4.6). Catalysed by nucleoside-diphosphate kinase: ndk.
dAMP <=> dADP. ATP + dAMP <=> ADP + dADP (R01547, EC 2.7.4.3). Catalysed by adenylate kinase: H3Z74_14245.
dAMP => Deoxyadenosine. dAMP + H2O <=> Deoxyadenosine + Orthophosphate (R02088, EC 3.1.3.5). Catalysed by 5'/3'-nucleotidase: surE.

This pathway is Nucleotide metabolism - Sphingomonas alpina.
KEGG pathway spap01232
Class: Pathway map

Modules complete in this genome:
Adenine ribonucleotide biosynthesis, IMP => ADP,ATP (M00049)
Pyrimidine ribonucleotide biosynthesis, UMP => UDP/UTP,CDP/CTP (M00052)
Deoxyribonucleotide biosynthesis, ADP/GDP/CDP/UDP => dATP/dGTP/dCTP/dUTP (M00053)
Pyrimidine deoxyribonucleotide biosynthesis, UDP => dTTP (M00938)
Adenine ribonucleotide degradation, AMP => Urate (M00958)
